Pathway: Biosynthesis of cofactors - Lentisphaerota bacterium zth2
KEGG pathway lbv01240
Organism: Lentisphaerota bacterium zth2 (Prokaryotes > Bacteria > Lentisphaerota > unclassified Lentisphaerota)
Genes are placed on KEGG's reference pathway by orthology. The organism may not use every step.
Only part of this genome's gene assignments is listed here.
Class: Pathway map

[Cobalamin biosynthesis, cobyrinate a,c-diamide => cobalamin (module M00122, complete in this genome)]
(1) Cob(II)yrinate a,c diamide => Adenosyl cobyrinate a,c diamide. 2 ATP + 2 Cob(II)yrinate a,c diamide + [Reduced NADPH---hemoprotein reductase] <=> 2 Triphosphate + 2 Adenosyl cobyrinate a,c diamide + [Oxidized NADPH---hemoprotein reductase] (R12184, EC 2.5.1.17). Catalysed by cob(I)alamin adenosyltransferase: cobO (JYG24_02860), cobO (JYG24_06595).
(2) Adenosyl cobyrinate a,c diamide => Adenosyl cobyrinate hexaamide. Reaction R05225.
(3) Adenosyl cobyrinate hexaamide => Adenosyl cobinamide. ATP + Adenosyl cobyrinate hexaamide + (R)-1-Aminopropan-2-ol <=> ADP + Orthophosphate + Adenosyl cobinamide (R07302, EC 6.3.1.10). Catalysed by adenosylcobinamide-phosphate synthase: cobD (JYG24_02820).
(4) Adenosyl cobinamide => Adenosyl cobinamide phosphate. Adenosyl cobinamide + ATP <=> Adenosyl cobinamide phosphate + ADP (R05221, EC 2.7.1.156). Catalysed by adenosylcobinamide kinase / adenosylcobinamide-phosphate guanylyltransferase: cobU (JYG24_02810). Alternatively: Adenosyl cobinamide + GTP <=> Adenosyl cobinamide phosphate + GDP (R06558, EC 2.7.1.156). Catalysed by adenosylcobinamide kinase / adenosylcobinamide-phosphate guanylyltransferase: cobU.
  Alternative to steps 3-4: Adenosyl cobyrinate hexaamide => Adenosyl cobinamide phosphate. Adenosyl cobyrinate hexaamide + D-1-Aminopropan-2-ol O-phosphate + ATP <=> Adenosyl cobinamide phosphate + ADP + Orthophosphate (R06529, EC 6.3.1.10). Catalysed by adenosylcobinamide-phosphate synthase: cobD.
(5) Adenosyl cobinamide phosphate => Adenosine-GDP-cobinamide. Adenosyl cobinamide phosphate + GTP <=> Adenosine-GDP-cobinamide + Diphosphate (R05222, EC 2.7.7.62). Catalysed by adenosylcobinamide kinase / adenosylcobinamide-phosphate guanylyltransferase: cobU.
(6) New starting compound: Dimethylbenzimidazole => N1-(5-Phospho-alpha-D-ribosyl)-5,6-dimethylbenzimidazole. Nicotinate D-ribonucleotide + Dimethylbenzimidazole <=> Nicotinate + N1-(5-Phospho-alpha-D-ribosyl)-5,6-dimethylbenzimidazole + H+ (R04148, EC 2.4.2.21). Catalysed by nicotinate-nucleotide--dimethylbenzimidazole phosphoribosyltransferase: cobT (JYG24_02805).
(7) N1-(5-Phospho-alpha-D-ribosyl)-5,6-dimethylbenzimidazole => alpha-Ribazole. Reaction R04594.
(8) Adenosine-GDP-cobinamide + alpha-Ribazole => Cobamide coenzyme. Cobamide coenzyme + GMP <=> Adenosine-GDP-cobinamide + alpha-Ribazole (R05223, EC 2.7.8.26). Catalysed by adenosylcobinamide-GDP ribazoletransferase: cobS (JYG24_02800).

[Thiamine biosynthesis, prokaryotes, AIR (+ DXP/tyrosine) => TMP/TPP (module M00127, complete in this genome)]
(1) Sulfur-carrier protein => Adenylyl-[sulfur-carrier protein]. Sulfur-carrier protein + ATP <=> Adenylyl-[sulfur-carrier protein] + Diphosphate (R07459, EC 2.7.7.73). Catalysed by sulfur carrier protein ThiS adenylyltransferase: thiF (JYG24_01610).
(2) Adenylyl-[sulfur-carrier protein] => Thiocarboxy-[sulfur-carrier protein]. [Enzyme]-S-sulfanylcysteine + Adenylyl-[sulfur-carrier protein] + Reduced acceptor <=> AMP + Thiocarboxy-[sulfur-carrier protein] + [Enzyme]-cysteine + Acceptor (R07461, EC 2.8.1.4). Catalysed by tRNA uracil 4-sulfurtransferase: thiI (JYG24_07575).
(3) New starting compound: L-Tyrosine => Iminoglycine. L-Tyrosine + S-Adenosyl-L-methionine + Reduced acceptor <=> Iminoglycine + 4-Cresol + 5'-Deoxyadenosine + L-Methionine + Acceptor (R10246, EC 4.1.99.19). Catalysed by 2-iminoacetate synthase: thiH (JYG24_01595), hydG (JYG24_07245).
(4) 1-Deoxy-D-xylulose 5-phosphate + Iminoglycine + Thiocarboxy-[sulfur-carrier protein] => 2-[(2R,5Z)-2-Carboxy-4-methylthiazol-5(2H)-ylidene]ethyl phosphate. Reaction R10247.
(5) 2-[(2R,5Z)-2-Carboxy-4-methylthiazol-5(2H)-ylidene]ethyl phosphate => 2-(2-Carboxy-4-methylthiazol-5-yl)ethyl phosphate. Reaction R09977.
(6) New starting compound: Aminoimidazole ribotide => 4-Amino-2-methyl-5-(phosphooxymethyl)pyrimidine. Aminoimidazole ribotide + S-Adenosyl-L-methionine <=> 4-Amino-2-methyl-5-(phosphooxymethyl)pyrimidine + 5'-Deoxyadenosine + L-Methionine + Formate + CO (R03472, EC 4.1.99.17). Catalysed by phosphomethylpyrimidine synthase: thiC (JYG24_12945).
(7) 4-Amino-2-methyl-5-(phosphooxymethyl)pyrimidine => 4-Amino-5-hydroxymethyl-2-methylpyrimidine diphosphate. ATP + 4-Amino-2-methyl-5-(phosphooxymethyl)pyrimidine <=> ADP + 4-Amino-5-hydroxymethyl-2-methylpyrimidine diphosphate (R04509, EC 2.7.4.7). Catalysed by hydroxymethylpyrimidine/phosphomethylpyrimidine kinase: thiD (JYG24_02640).
(8) 4-Amino-5-hydroxymethyl-2-methylpyrimidine diphosphate + 2-(2-Carboxy-4-methylthiazol-5-yl)ethyl phosphate => Thiamin monophosphate. 4-Amino-5-hydroxymethyl-2-methylpyrimidine diphosphate + 2-(2-Carboxy-4-methylthiazol-5-yl)ethyl phosphate <=> Thiamin monophosphate + Diphosphate + CO2 (R10712, EC 2.5.1.3). Catalysed by thiamine-phosphate pyrophosphorylase: thiE (JYG24_01300).
(9) Thiamin monophosphate => Thiamin diphosphate. ATP + Thiamin monophosphate <=> ADP + Thiamin diphosphate (R00617, EC 2.7.4.16). Catalysed by thiamine-monophosphate kinase: thiL (JYG24_06210).

[Biotin biosynthesis, pimeloyl-ACP/CoA => biotin (module M00123, complete in this genome)]
(1) Pimeloyl-[acyl-carrier protein] => 8-Amino-7-oxononanoate. Reaction R10124.
(2) New starting compound: Pimeloyl-CoA => 8-Amino-7-oxononanoate. Reaction R03210.
(3) 8-Amino-7-oxononanoate => 7,8-Diaminononanoate. S-Adenosyl-L-methionine + 8-Amino-7-oxononanoate <=> S-Adenosyl-4-methylthio-2-oxobutanoate + 7,8-Diaminononanoate (R03231, EC 2.6.1.62). Catalysed by adenosylmethionine---8-amino-7-oxononanoate aminotransferase: bioA (JYG24_09185).
(4) 7,8-Diaminononanoate => Dethiobiotin. ATP + 7,8-Diaminononanoate + CO2 <=> ADP + Orthophosphate + Dethiobiotin (R03182, EC 6.3.3.3). Catalysed by dethiobiotin synthetase: bioD (JYG24_09180).
(5) Dethiobiotin => Biotin. Dethiobiotin + Sulfur donor + 2 S-Adenosyl-L-methionine + 2 e- + 2 H+ <=> Biotin + 2 L-Methionine + 2 5'-Deoxyadenosine (R01078, EC 2.8.1.6). Catalysed by biotin synthase: bioB (JYG24_09160), hydE (JYG24_11015).

[NAD biosynthesis, aspartate => quinolinate => NAD (module M00115, partly present)]
(1) L-Aspartate => Iminoaspartate. L-Aspartate + Oxygen <=> Iminoaspartate + Hydrogen peroxide (R00481, EC 1.4.3.16). Catalysed by L-aspartate oxidase: nadB (JYG24_04570).
(2) Iminoaspartate => Quinolinate. Quinolinate + 2 H2O + Orthophosphate <=> Iminoaspartate + Glycerone phosphate (R04292, EC 2.5.1.72). Catalysed by quinolinate synthase: nadA (JYG24_01215), nadA (JYG24_10015).
(3) Quinolinate => Nicotinate D-ribonucleotide. Nicotinate D-ribonucleotide + Diphosphate + CO2 <=> Quinolinate + 5-Phospho-alpha-D-ribose 1-diphosphate (R03348, EC 2.4.2.19). Catalysed by nicotinate-nucleotide pyrophosphorylase (carboxylating): nadC (JYG24_10100).
(4) Nicotinate D-ribonucleotide => Deamino-NAD+. ATP + Nicotinate D-ribonucleotide <=> Diphosphate + Deamino-NAD+ (R03005, EC 2.7.7.18). Catalysed by nicotinate-nucleotide adenylyltransferase: nadD (JYG24_01660).
(5) Deamino-NAD+ => NAD+. Reaction R00189 or R00257.

[Siroheme biosynthesis, glutamyl-tRNA => siroheme (module M00846, partly present)]
(1) L-Glutamyl-tRNA(Glu) => (S)-4-Amino-5-oxopentanoate. Reaction R04109.
(2) (S)-4-Amino-5-oxopentanoate => 5-Aminolevulinate. 5-Aminolevulinate <=> (S)-4-Amino-5-oxopentanoate (R02272, EC 5.4.3.8). Catalysed by glutamate-1-semialdehyde 2,1-aminomutase: hemL (JYG24_02830).
(3) 5-Aminolevulinate => Porphobilinogen. 2 5-Aminolevulinate <=> Porphobilinogen + 2 H2O (R00036, EC 4.2.1.24). Catalysed by porphobilinogen synthase: hemB (JYG24_02835).
(4) Porphobilinogen => Hydroxymethylbilane. Reaction R00084.
(5) Hydroxymethylbilane => Uroporphyrinogen III. Hydroxymethylbilane <=> Uroporphyrinogen III + H2O (R03165, EC 4.2.1.75). Catalysed by uroporphyrinogen III methyltransferase / synthase: JYG24_02840.
(6) Uroporphyrinogen III => Precorrin 2. 2 S-Adenosyl-L-methionine + Uroporphyrinogen III <=> 2 S-Adenosyl-L-homocysteine + Precorrin 2 (R03194, EC 2.1.1.107). Catalysed by uroporphyrinogen III methyltransferase / synthase: JYG24_02840.
(7) Precorrin 2 => Sirohydrochlorin. Reaction R03947.
(8) Sirohydrochlorin => Siroheme. Reaction R02864.

[Pantothenate biosynthesis, 2-oxoisovalerate/spermine => pantothenate (module M00913, partly present)]
(1) 3-Methyl-2-oxobutanoic acid => 2-Dehydropantoate. 5,10-Methylenetetrahydrofolate + 3-Methyl-2-oxobutanoic acid + H2O <=> Tetrahydrofolate + 2-Dehydropantoate (R01226, EC 2.1.2.11). Catalysed by 3-methyl-2-oxobutanoate hydroxymethyltransferase: panB (JYG24_07015).
(2) 2-Dehydropantoate => (R)-Pantoate. Reaction R02472.
(3) New starting compound: Spermine => 3-Aminopropanal. Reaction R09076.
(4) 3-Aminopropanal => beta-Alanine. 3-Aminopropanal + NAD+ + H2O <=> beta-Alanine + NADH + H+ (R00904, EC 1.2.1.3). Catalysed by aldehyde dehydrogenase (NAD+): JYG24_09740.
(5) (R)-Pantoate + beta-Alanine => Pantothenate. ATP + (R)-Pantoate + beta-Alanine <=> AMP + Diphosphate + Pantothenate (R02473, EC 6.3.2.1). Catalysed by pantoate--beta-alanine ligase: JYG24_11585.

[Lipoic acid biosynthesis, plants and bacteria, octanoyl-ACP => dihydrolipoyl-E2/H (module M00881, partly present)]
(1) Octanoyl-[acp] => [Lipoyl-carrier protein E2]-N6-octanoyl-L-lysine. Reaction R12427.
(2) [Lipoyl-carrier protein E2]-N6-octanoyl-L-lysine => Enzyme N6-(dihydrolipoyl)lysine. [Lipoyl-carrier protein E2]-N6-octanoyl-L-lysine + [Fe-S] cluster scaffold protein carrying a [4Fe-4S]2+ cluster + 2 S-Adenosyl-L-methionine + 2 Reduced [2Fe-2S] ferredoxin + 8 H+ <=> Enzyme N6-(dihydrolipoyl)lysine + [Fe-S] cluster scaffold protein + 2 Hydrogen sulfide + 4 Fe2+ + 2 L-Methionine + 2 5'-Deoxyadenosine + 2 Oxidized [2Fe-2S] ferredoxin (R12423, EC 2.8.1.8). Catalysed by lipoyl synthase: lipA (JYG24_07715).
(3) From the substrate of step 1: Octanoyl-[acp] => [Glycine cleavage system H]-N6-octanoyl-L-lysine. Reaction R12428.
(4) [Glycine cleavage system H]-N6-octanoyl-L-lysine => Dihydrolipoylprotein. [Glycine cleavage system H]-N6-octanoyl-L-lysine + [Fe-S] cluster scaffold protein carrying a [4Fe-4S]2+ cluster + 2 S-Adenosyl-L-methionine + 2 Reduced [2Fe-2S] ferredoxin + 8 H+ <=> Dihydrolipoylprotein + [Fe-S] cluster scaffold protein + 2 Hydrogen sulfide + 4 Fe2+ + 2 L-Methionine + 2 5'-Deoxyadenosine + 2 Oxidized [2Fe-2S] ferredoxin (R12424, EC 2.8.1.8). Catalysed by lipoyl synthase: lipA.

[Further reactions]
  Cobalt-sirohydrochlorin => Cobalt-factor III. Cobalt-sirohydrochlorin + S-Adenosyl-L-methionine <=> Cobalt-factor III + S-Adenosyl-L-homocysteine (R05808, EC 2.1.1.151). Catalysed by precorrin-2/cobalt-factor-2 C20-methyltransferase: cobI (JYG24_02850).
  Cobalt-factor III => Cobalt-precorrin 4. S-Adenosyl-L-methionine + Cobalt-factor III + Reduced acceptor <=> S-Adenosyl-L-homocysteine + Cobalt-precorrin 4 + Acceptor (R11580, EC 2.1.1.272). Catalysed by precorrin-3B C17-methyltransferase / cobalt-factor III methyltransferase: cobJ (JYG24_02885).
  Cobalt-dihydro-precorrin 6 => Cobalt-precorrin 7. Cobalt-dihydro-precorrin 6 + S-Adenosyl-L-methionine <=> Cobalt-precorrin 7 + S-Adenosyl-L-homocysteine + CO2 (R07774, EC 2.1.1.196). Catalysed by precorrin-6B C5,15-methyltransferase / cobalt-precorrin-6B C5,C15-methyltransferase: cbiE (JYG24_02875).
  Cobalt-precorrin 7 => Cobalt-precorrin 8. Cobalt-precorrin 7 + S-Adenosyl-L-methionine <=> Cobalt-precorrin 8 + S-Adenosyl-L-homocysteine (R07775, EC 2.1.1.289). Catalysed by precorrin-6B C5,15-methyltransferase / cobalt-precorrin-6B C5,C15-methyltransferase: cbiE.
  Precorrin 2 => Precorrin 3A. S-Adenosyl-L-methionine + Precorrin 2 <=> S-Adenosyl-L-homocysteine + Precorrin 3A + H+ (R03948, EC 2.1.1.130). Catalysed by precorrin-2/cobalt-factor-2 C20-methyltransferase: cobI.
  Precorrin 3B => Precorrin 4. S-Adenosyl-L-methionine + Precorrin 3B <=> S-Adenosyl-L-homocysteine + Precorrin 4 (R05180, EC 2.1.1.131). Catalysed by precorrin-3B C17-methyltransferase / cobalt-factor III methyltransferase: cobJ.
  Precorrin 6Y => Precorrin 8X. 2 S-Adenosyl-L-methionine + Precorrin 6Y <=> 2 S-Adenosyl-L-homocysteine + Precorrin 8X + CO2 (R05149, EC 2.1.1.132). Catalysed by precorrin-6B C5,15-methyltransferase / cobalt-precorrin-6B C5,C15-methyltransferase: cbiE.
  Malonyl-[acyl-carrier protein] => Malonyl-[acp] methyl ester. S-Adenosyl-L-methionine + Malonyl-[acyl-carrier protein] <=> S-Adenosyl-L-homocysteine + Malonyl-[acp] methyl ester (R09543, EC 2.1.1.197). Catalysed by malonyl-CoA O-methyltransferase: bioC (JYG24_09175).
  Malonyl-[acp] methyl ester => 3-Ketoglutaryl-[acp] methyl ester. Malonyl-[acp] methyl ester + Malonyl-[acyl-carrier protein] <=> 3-Ketoglutaryl-[acp] methyl ester + CO2 + Acyl-carrier protein (R10115, EC 2.3.1.179). Catalysed by 3-oxoacyl-[acyl-carrier-protein] synthase II: fabF (JYG24_08210).
  Glutaryl-[acp] methyl ester => 3-Ketopimeloyl-[acp] methyl ester. Glutaryl-[acp] methyl ester + Malonyl-[acyl-carrier protein] <=> 3-Ketopimeloyl-[acp] methyl ester + CO2 + Acyl-carrier protein (R10119, EC 2.3.1.179). Catalysed by 3-oxoacyl-[acyl-carrier-protein] synthase II: fabF.
  Pimeloyl-[acyl-carrier protein] methyl ester => Pimeloyl-[acyl-carrier protein]. Pimeloyl-[acyl-carrier protein] methyl ester + H2O <=> Pimeloyl-[acyl-carrier protein] + Methanol (R09725, EC 3.1.1.85). Catalysed by pimeloyl-[acyl-carrier protein] methyl ester esterase: JYG24_09170.
  2,5-Diamino-6-(5-phospho-D-ribosylamino)pyrimidin-4(3H)-one => 5-Amino-6-(5'-phosphoribosylamino)uracil. 2,5-Diamino-6-(5-phospho-D-ribosylamino)pyrimidin-4(3H)-one + H2O <=> 5-Amino-6-(5'-phosphoribosylamino)uracil + Ammonia (R03459, EC 3.5.4.26). Catalysed by diaminohydroxyphosphoribosylaminopyrimidine deaminase / 5-amino-6-(5-phosphoribosylamino)uracil reductase: ribD (JYG24_09615).
  5-Amino-6-(5'-phosphoribosylamino)uracil => 5-Amino-6-(5'-phospho-D-ribitylamino)uracil. 5-Amino-6-(5'-phospho-D-ribitylamino)uracil + NADP+ <=> 5-Amino-6-(5'-phosphoribosylamino)uracil + NADPH + H+ (R03458, EC 1.1.1.193). Catalysed by diaminohydroxyphosphoribosylaminopyrimidine deaminase / 5-amino-6-(5-phosphoribosylamino)uracil reductase: ribD.
  D-Ribulose 5-phosphate => L-3,4-Dihydroxybutan-2-one 4-phosphate. D-Ribulose 5-phosphate <=> L-3,4-Dihydroxybutan-2-one 4-phosphate + Formate (R07281, EC 4.1.99.12). Catalysed by 3,4-dihydroxy 2-butanone 4-phosphate synthase: ribB (JYG24_05985).
  7,8-Dihydroneopterin => 6-(Hydroxymethyl)-7,8-dihydropterin. 7,8-Dihydroneopterin <=> Glycolaldehyde + 6-(Hydroxymethyl)-7,8-dihydropterin (R03504, EC 4.1.2.25). Catalysed by 7,8-dihydroneopterin aldolase/epimerase/oxygenase: folB (JYG24_05045).
  6-(Hydroxymethyl)-7,8-dihydropterin => Dihydropteroate. 6-(Hydroxymethyl)-7,8-dihydropterin + 4-Aminobenzoate <=> Dihydropteroate + H2O (R03066, EC 2.5.1.15). Catalysed by dihydropteroate synthase: folP (JYG24_09765).
  6-Hydroxymethyl-7,8-dihydropterin diphosphate => Dihydropteroate. 6-Hydroxymethyl-7,8-dihydropterin diphosphate + 4-Aminobenzoate <=> Diphosphate + Dihydropteroate (R03067, EC 2.5.1.15). Catalysed by dihydropteroate synthase: folP.
  D-Glucose 1-phosphate => UDP-glucose. UTP + D-Glucose 1-phosphate <=> Diphosphate + UDP-glucose (R00289, EC 2.7.7.9). Catalysed by UTP--glucose-1-phosphate uridylyltransferase: galU (JYG24_03595).
  4-Phospho-D-erythronate <=> 2-Oxo-3-hydroxy-4-phosphobutanoate. 4-Phospho-D-erythronate + NAD+ <=> 2-Oxo-3-hydroxy-4-phosphobutanoate + NADH + H+ (R04210, EC 1.1.1.290). Catalysed by erythronate-4-phosphate dehydrogenase: pdxB (JYG24_07570).
  2-Oxo-3-hydroxy-4-phosphobutanoate <=> O-Phospho-4-hydroxy-L-threonine. O-Phospho-4-hydroxy-L-threonine + 2-Oxoglutarate <=> 2-Oxo-3-hydroxy-4-phosphobutanoate + L-Glutamate (R05085, EC 2.6.1.52). Catalysed by phosphoserine aminotransferase: serC (JYG24_13035).
  Pantetheine 4'-phosphate => Dephospho-CoA. ATP + Pantetheine 4'-phosphate <=> Diphosphate + Dephospho-CoA (R03035, EC 2.7.7.3). Catalysed by pantetheine-phosphate adenylyltransferase: coaD (JYG24_09135).
  L-Glutamine => Carbamoyl phosphate. 2 ATP + L-Glutamine + HCO3- + H2O <=> 2 ADP + Orthophosphate + L-Glutamate + Carbamoyl phosphate (R00575, EC 6.3.5.5). Catalysed by carbamoyl-phosphate synthase large subunit: carB (JYG24_05515); carbamoyl-phosphate synthase small subunit: carA (JYG24_05490).
  Orotidine 5'-phosphate => UMP. Orotidine 5'-phosphate <=> UMP + CO2 (R00965, EC 4.1.1.23). Catalysed by orotidine-5'-phosphate decarboxylase: pyrF (JYG24_09745).
  (2R)-3-Sulfolactate => 3-Sulfopyruvate. (2R)-3-Sulfolactate + NAD+ <=> 3-Sulfopyruvate + NADH + H+ (R07136, EC 1.1.1.337). Catalysed by L-2-hydroxycarboxylate dehydrogenase (NAD+): JYG24_05470.
  8-Amino-7-(carboxyamino)nonanoate => Dethiobiotin. 8-Amino-7-(carboxyamino)nonanoate + ATP <=> Dethiobiotin + ADP + Orthophosphate (R12934, EC 6.3.3.3). Catalysed by dethiobiotin synthetase: bioD.
  5,10-Methylenetetrahydrofolate <=> 5,10-Methenyltetrahydrofolate. 5,10-Methylenetetrahydrofolate + NADP+ <=> 5,10-Methenyltetrahydrofolate + NADPH (R01220, EC 1.5.1.5). Catalysed by methylenetetrahydrofolate dehydrogenase (NADP+) / methenyltetrahydrofolate cyclohydrolase: folD (JYG24_01590).
  5,10-Methenyltetrahydrofolate <=> 10-Formyltetrahydrofolate. 5,10-Methenyltetrahydrofolate + H2O <=> 10-Formyltetrahydrofolate + H+ (R01655, EC 3.5.4.9). Catalysed by methylenetetrahydrofolate dehydrogenase (NADP+) / methenyltetrahydrofolate cyclohydrolase: folD.
  Chorismate => 4-Amino-4-deoxychorismate. Chorismate + L-Glutamine <=> 4-Amino-4-deoxychorismate + L-Glutamate (R01716, EC 2.6.1.85). Catalysed by para-aminobenzoate synthetase / 4-amino-4-deoxychorismate lyase: pabB (JYG24_00345).
  4-Amino-4-deoxychorismate => 4-Aminobenzoate. 4-Amino-4-deoxychorismate <=> 4-Aminobenzoate + Pyruvate (R05553, EC 4.1.3.38). Catalysed by para-aminobenzoate synthetase / 4-amino-4-deoxychorismate lyase: pabB.
  GTP => 7,8-Dihydroneopterin 3'-triphosphate. GTP + H2O <=> 7,8-Dihydroneopterin 3'-triphosphate + Formate (R00424, EC 3.5.4.16). Catalysed by GTP cyclohydrolase IA: folE (JYG24_04640).
  7,8-Dihydroneopterin 3'-triphosphate => 6-Pyruvoyltetrahydropterin. 7,8-Dihydroneopterin 3'-triphosphate <=> 6-Pyruvoyltetrahydropterin + Triphosphate (R04286, EC 4.2.3.12). Catalysed by 6-pyruvoyltetrahydropterin/6-carboxytetrahydropterin synthase: queD (JYG24_05415).
  4-Methyl-5-(2-phosphooxyethyl)thiazole + 4-Amino-5-hydroxymethyl-2-methylpyrimidine diphosphate => Thiamin monophosphate. 4-Amino-5-hydroxymethyl-2-methylpyrimidine diphosphate + 4-Methyl-5-(2-phosphooxyethyl)thiazole <=> Diphosphate + Thiamin monophosphate (R03223, EC 2.5.1.3). Catalysed by thiamine-phosphate pyrophosphorylase: thiE.
  4-Amino-5-hydroxymethyl-2-methylpyrimidine => 4-Amino-2-methyl-5-(phosphooxymethyl)pyrimidine. ATP + 4-Amino-5-hydroxymethyl-2-methylpyrimidine <=> ADP + 4-Amino-2-methyl-5-(phosphooxymethyl)pyrimidine (R03471, EC 2.7.1.49). Catalysed by hydroxymethylpyrimidine/phosphomethylpyrimidine kinase: thiD.
  Enzyme N6-(dihydrolipoyl)lysine <=> Enzyme N6-(lipoyl)lysine. Enzyme N6-(dihydrolipoyl)lysine + NAD+ <=> Enzyme N6-(lipoyl)lysine + NADH + H+ (R07618, EC 1.8.1.4). Catalysed by dihydrolipoyl dehydrogenase: lpdA (JYG24_07675).
  Cob(I)alamin => Cobamide coenzyme. ATP + Cob(I)alamin <=> Triphosphate + Cobamide coenzyme (R01492, EC 2.5.1.17). Catalysed by cob(I)alamin adenosyltransferase: cobO.

[Other genes on the map]
  folK (JYG24_08780): 2-amino-4-hydroxy-6-hydroxymethyldihydropteridine diphosphokinase [K00950; EC 2.7.6.3]

[Modules complete in this genome]
  Thiamine biosynthesis, prokaryotes, AIR (+ DXP/tyrosine) => TMP/TPP (M00127)
  Pantothenate biosynthesis, valine/L-aspartate => pantothenate (M00119)
  Coenzyme A biosynthesis, pantothenate => CoA (M00120)
  Cobalamin biosynthesis, cobyrinate a,c-diamide => cobalamin (M00122)
  Biotin biosynthesis, pimeloyl-ACP/CoA => biotin (M00123)
  Thiamine biosynthesis, archaea, AIR (+ NAD+) => TMP/TPP (M00896)
